Cardiolipin Biosynthesis CL(18:1(9Z)/18:0/20:4(5Z,8Z,11Z,14Z)/16:1(9Z)) (SMP0214519)

Organism: Homo sapiens
Category: Metabolite Pathway / Metabolic

Reactions among these elements
1. Dihydroxyacetone phosphate + NADH => Glycerol 3-phosphate + NAD; enzyme: Glycerol-3-phosphate dehydrogenase [NAD(+)], cytoplasmic (GPD1)
2. Oleoyl-CoA + Glycerol 3-phosphate => Coenzyme A + LysoPA(18:1(9Z)/0:0); enzyme: Glycerol-3-phosphate acyltransferase (GPAM), glycerol-3-phosphate acyltransferase
3. LysoPA(18:1(9Z)/0:0) + Stearoyl-CoA => PA(18:1(9Z)/18:0) + Coenzyme A; enzyme: 1-Acyl-sn-glycerol-3-phosphate acyltransferase epsilon (AGPAT5)
4. Cytidine triphosphate + PA(18:1(9Z)/18:0) => Pyrophosphate + CDP-DG(18:1(9Z)/18:0); enzyme: Phosphatidate cytidylyltransferase 2 (CDS2)
5. CDP-DG(18:1(9Z)/18:0) + Glycerol 3-phosphate => PGP(18:1(9Z)/18:0) + Cytidine monophosphate; enzyme: CDP-diacylglycerol--glycerol-3-phosphate 3-phosphatidyltransferase, mitochondrial (PGS1)

Proteins
Glycerol-3-phosphate dehydrogenase [NAD(+)], cytoplasmic (GPD1, P21695); 1-Acyl-sn-glycerol-3-phosphate acyltransferase epsilon (AGPAT5, Q9NUQ2); Phosphatidate cytidylyltransferase 2 (CDS2, O95674); CDP-diacylglycerol--glycerol-3-phosphate 3-phosphatidyltransferase, mitochondrial (PGS1, Q32NB8); Phosphatidylglycerophosphatase and protein-tyrosine phosphatase 1 (PTPMT1, Q8WUK0); Cardiolipin synthase (CRLS1, Q9UJA2); Glycerol-3-phosphate acyltransferase

Genes in the diagram
GPAM

Metabolites
CDP-DG(18:1(9Z)/18:0); CDP-DG(20:4(5Z,8Z,11Z,14Z)/16:1(9Z)); Coenzyme A; Cytidine monophosphate; Cytidine triphosphate; Dihydroxyacetone phosphate; Glycerol 3-phosphate; Hydrogen Ion; LysoPA(18:1(9Z)/0:0); NAD; NADH; Oleoyl-CoA; PA(18:1(9Z)/18:0); PG(16:0/16:0); PGP(18:1(9Z)/18:0); Phosphate; Pyrophosphate; Stearoyl-CoA; Water

Description
Cardiolipin (CL) is an important component of the inner mitochondrial membrane where it constitutes about 20% of the total lipid composition. It is essential for the optimal function of numerous enzymes that are involved in mitochondrial energy metabolism (Wikipedia). Cardiolipin biosynthesis occurs mainly in the mitochondria, but there also exists an alternative synthesis route for CDP-diacylglycerol that takes place in the endoplasmic reticulum. This second route may supplement this pathway. All membrane-localized enzymes are coloured dark green in the image. First, dihydroxyacetone phosphate (or glycerone phosphate) from glycolysis is used by the cytosolic enzyme glycerol-3-phosphate dehydrogenase [NAD(+)] to synthesize sn-glycerol 3-phosphate. Second, the mitochondrial outer membrane enzyme glycerol-3-phosphate acyltransferase esterifies an acyl-group to the sn-1 position of sn-glycerol 3-phosphate to form 1-acyl-sn-glycerol 3-phosphate (lysophosphatidic acid or LPA). Third, the enzyme 1-acyl-sn-glycerol-3-phosphate acyltransferase converts LPA into phosphatidic acid (PA or 1,2-diacyl-sn-glycerol 3-phosphate) by esterifying an acyl-group to the sn-2 position of the glycerol backbone. PA is then transferred to the inner mitochondrial membrane to continue cardiolipin synthesis. Fourth, magnesium-dependent phosphatidate cytidylyltransferase catalyzes the conversion of PA into CDP-diacylglycerol. Fifth, CDP-diacylglycerol--glycerol-3-phosphate 3-phosphatidyltransferase synthesizes phosphatidylglycerophosphate (PGP). Sixth, phosphatidylglycerophosphatase and protein-tyrosine phosphatase dephosphorylates PGP to form phosphatidylglycerol (PG). Last, cardiolipin synthase catalyzes the synthesis of cardiolipin by transferring a phosphatidyl group from a second CDP-diacylglycerol to PG. It requires a divalent metal cation cofactor.

References
PMID 16678169, PMID 21173190, PMID 22409430, PMID 16460752, PMID 24549054, PMID 7772607, PMID 14702039, PMID 17974005